glycolysis I (from glucose 6-phosphate) in an organism or community that the file does not name
Subsystem of output (mishakula-group/BioEMMA_article), a genome-scale metabolic model of an organism or community that the file does not name. It holds 44 reactions and 23 genes.

- 2-Phospho-D-glycerate <=> H2O + Phosphoenolpyruvate in the cytosol. 2-phospho-D-glycerate hydro-lyase (phosphoenolpyruvate-forming) (EC 4.2.1.11), encoded by BJKHBEAE_00831.
- H+ + ADP + Phosphoenolpyruvate => Pyruvate + ATP in the cytosol. ATP:pyruvate 2-O-phosphotransferase (EC 2.7.1.40), encoded by BJKHBEAE_00134 or BJKHBEAE_00313.
- H2O + Pyruvate + ATP => Phosphate + 3 H+ + AMP + Phosphoenolpyruvate in the cytosol. ATP:pyruvate,water phosphotransferase (EC 2.7.9.2), encoded by BJKHBEAE_00286.
- H+ + Phosphoenolpyruvate + GDP => Pyruvate + GTP in the cytosol. GTP:pyruvate 2-O-phosphotransferase (EC 2.7.1.40), encoded by BJKHBEAE_00134 or BJKHBEAE_00313.
- H+ + Phosphoenolpyruvate + CDP => Pyruvate + CTP in the cytosol. CTP:pyruvate 2-O-phosphotransferase (EC 2.7.1.40), encoded by BJKHBEAE_00134 or BJKHBEAE_00313.
- CTP + D-fructose-6-phosphate => H+ + CDP + D-fructose-1,6-bisphosphate in the cytosol. CTP:D-fructose-6-phosphate 1-phosphotransferase (EC 2.7.1.11), encoded by BJKHBEAE_00265 or BJKHBEAE_03212.
- H2O + D-fructose-1,6-bisphosphate => Phosphate + D-fructose-6-phosphate in the cytosol. D-Fructose-1,6-bisphosphate 1-phosphohydrolase (EC 3.1.3.11), encoded by BJKHBEAE_00637 or BJKHBEAE_02391 or BJKHBEAE_02450 or BJKHBEAE_02804 or BJKHBEAE_03221.
- ATP + D-fructose-6-phosphate => H+ + ADP + D-fructose-1,6-bisphosphate in the cytosol. ATP:D-fructose-6-phosphate 1-phosphotransferase (EC 2.7.1.11), encoded by BJKHBEAE_00265 or BJKHBEAE_03212.
- D-fructose-1,6-bisphosphate <=> Glycerone-phosphate + Glyceraldehyde3-phosphate in the cytosol. D-fructose-1,6-bisphosphate D-glyceraldehyde-3-phosphate-lyase (glycerone-phosphate-forming) (EC 4.1.2.13), encoded by BJKHBEAE_01940 or BJKHBEAE_02386 or BJKHBEAE_02569 or BJKHBEAE_02570.
- Glyceraldehyde3-phosphate <=> Glycerone-phosphate in the cytosol. D-glyceraldehyde-3-phosphate aldose-ketose-isomerase (EC 5.3.1.1), encoded by BJKHBEAE_03215.
- Sedoheptulose 1,7-bisphosphate <=> Glycerone-phosphate + D-Erythrose4-phosphate in the cytosol. Sedoheptulose 1,7-bisphosphate D-glyceraldehyde-3-phosphate-lyase (EC 4.1.2.13), encoded by BJKHBEAE_01940 or BJKHBEAE_02386 or BJKHBEAE_02569 or BJKHBEAE_02570.
- D-fructose-1-phosphate <=> Glycerone-phosphate + D-Glyceraldehyde in the cytosol. D-Fructose 1-phosphate D-glyceraldehyde-3-phosphate-lyase (EC 4.1.2.13), encoded by BJKHBEAE_01940 or BJKHBEAE_02386 or BJKHBEAE_02569 or BJKHBEAE_02570.
- 1,6-di-O-phosphonato-beta-D-fructofuranose <=> Glycerone-phosphate + Glyceraldehyde3-phosphate in the cytosol. beta-D-fructose-1,6-bisphosphate D-glyceraldehyde-3-phosphate-lyase (glycerone-phosphate-forming) (EC 4.1.2.13), encoded by BJKHBEAE_01940 or BJKHBEAE_02386 or BJKHBEAE_02569 or BJKHBEAE_02570.
- Phosphate + NAD + Glyceraldehyde3-phosphate <=> H+ + NADH + 1,3-Bisphospho-D-glycerate in the cytosol. D-Glyceraldehyde-3-phosphate:NAD+ oxidoreductase(phosphorylating) (EC 1.2.1.12), encoded by BJKHBEAE_00209 or BJKHBEAE_02388.
- ATP + 3-Phosphoglycerate <=> ADP + 1,3-Bisphospho-D-glycerate in the cytosol. ATP:3-phospho-D-glycerate 1-phosphotransferase (EC 2.7.2.3), encoded by BJKHBEAE_02387.
- H+ + 1,3-Bisphospho-D-glycerate => DPG in the cytosol. 3-phospho-D-glycerate 1,2-phosphomutase (EC 5.4.2.11), encoded by BJKHBEAE_00648.
- H2O + DPG => Phosphate + 2 H+ + 3-Phosphoglycerate in the cytosol. 2,3-bisphospho-D-glycerate 2-phosphohydrolase (EC 5.4.2.11), encoded by BJKHBEAE_00648.
- 2-Phospho-D-glycerate <=> 3-Phosphoglycerate in the cytosol. 2-Phospho-D-glycerate 2,3-phosphomutase (EC 5.4.2.12), encoded by BJKHBEAE_00648 or BJKHBEAE_02165.
- UTP + D-fructose-6-phosphate => H+ + UDP + D-fructose-1,6-bisphosphate in the cytosol. UTP:D-fructose-6-phosphate 1-phosphotransferase (EC 2.7.1.11), encoded by BJKHBEAE_00265 or BJKHBEAE_03212.
- ITP + D-fructose-6-phosphate => H+ + IDP + D-fructose-1,6-bisphosphate in the cytosol. ITP:D-fructose-6-phosphate 1-phosphotransferase (EC 2.7.1.11), encoded by BJKHBEAE_00265 or BJKHBEAE_03212.
- H+ + Phosphoenolpyruvate + IDP => Pyruvate + ITP in the cytosol. ITP:pyruvate 2-O-phosphotransferase (EC 2.7.1.40), encoded by BJKHBEAE_00134 or BJKHBEAE_00313.
- ITP + Sedoheptulose7-phosphate => H+ + IDP + Sedoheptulose 1,7-bisphosphate in the cytosol. ITP:Sedoheptulose 7-phosphate 1-phosphotransferase (EC 2.7.1.11), encoded by BJKHBEAE_00265 or BJKHBEAE_03212.
- ITP + D-Tagatose 6-phosphate => H+ + IDP + D-Tagatose 1,6-biphosphate in the cytosol. ITP:D-Tagatose 6-phosphate 1-phosphotransferase (EC 2.7.1.11), encoded by BJKHBEAE_00265 or BJKHBEAE_03212.
- ITP + 6-O-phosphonato-beta-D-fructofuranose => H+ + IDP + 1,6-di-O-phosphonato-beta-D-fructofuranose in the cytosol. ITP:D-fructose-6-phosphate 1-phosphotransferase (EC 2.7.1.11), encoded by BJKHBEAE_00265 or BJKHBEAE_03212.
- H2O + 1,6-di-O-phosphonato-beta-D-fructofuranose => Phosphate + 6-O-phosphonato-beta-D-fructofuranose in the cytosol. beta-D-Fructose 1,6-bisphosphate 1-phosphohydrolase (EC 3.1.3.11), encoded by BJKHBEAE_00637 or BJKHBEAE_02391 or BJKHBEAE_02450 or BJKHBEAE_02804 or BJKHBEAE_03221.
- CTP + 6-O-phosphonato-beta-D-fructofuranose => H+ + CDP + 1,6-di-O-phosphonato-beta-D-fructofuranose in the cytosol. CTP:D-fructose-6-phosphate 1-phosphotransferase (EC 2.7.1.11), encoded by BJKHBEAE_00265 or BJKHBEAE_03212.
- H2O + 1,6-di-O-phosphonato-beta-D-fructofuranose => Phosphate + D-fructose-6-phosphate in the cytosol. Fructose-bisphosphatase (EC 3.1.3.11), encoded by BJKHBEAE_00637 or BJKHBEAE_02391 or BJKHBEAE_02450 or BJKHBEAE_02804 or BJKHBEAE_03221.
- D-glucose-6-phosphate <=> D-fructose-6-phosphate in the cytosol. D-glucose-6-phosphate aldose-ketose-isomerase (EC 5.3.1.9), encoded by BJKHBEAE_00894 or BJKHBEAE_01707.
- beta-D-Glucose 6-phosphate <=> D-fructose-6-phosphate in the cytosol. beta-D-Glucose 6-phosphate ketol-isomerase (EC 5.3.1.9), encoded by BJKHBEAE_00894 or BJKHBEAE_01707.
- UTP + 6-O-phosphonato-beta-D-fructofuranose => H+ + UDP + 1,6-di-O-phosphonato-beta-D-fructofuranose in the cytosol. UTP:D-fructose-6-phosphate 1-phosphotransferase (EC 2.7.1.11), encoded by BJKHBEAE_00265 or BJKHBEAE_03212.
- 6-O-phosphonato-alpha-D-glucopyranose <=> 6-O-phosphonato-beta-D-fructofuranose in the cytosol. alpha-D-Glucose 6-phosphate ketol-isomerase (EC 5.3.1.9), encoded by BJKHBEAE_00894 or BJKHBEAE_01707.
- ATP + 6-O-phosphonato-beta-D-fructofuranose => H+ + ADP + 1,6-di-O-phosphonato-beta-D-fructofuranose in the cytosol. ATP:D-fructose-6-phosphate 1-phosphotransferase (EC 2.7.1.11), encoded by BJKHBEAE_00265 or BJKHBEAE_03212.
- CTP + Sedoheptulose7-phosphate => H+ + CDP + Sedoheptulose 1,7-bisphosphate in the cytosol. CTP:Sedoheptulose 7-phosphate 1-phosphotransferase (EC 2.7.1.11), encoded by BJKHBEAE_00265 or BJKHBEAE_03212.
- CTP + D-Tagatose 6-phosphate => H+ + CDP + D-Tagatose 1,6-biphosphate in the cytosol. CTP:D-Tagatose 6-phosphate 1-phosphotransferase (EC 2.7.1.11), encoded by BJKHBEAE_00265 or BJKHBEAE_03212.
- H+ + UDP + Phosphoenolpyruvate => Pyruvate + UTP in the cytosol. UTP:pyruvate 2-O-phosphotransferase (EC 2.7.1.40), encoded by BJKHBEAE_00134 or BJKHBEAE_00313.
- UTP + Sedoheptulose7-phosphate => H+ + UDP + Sedoheptulose 1,7-bisphosphate in the cytosol. UTP:Sedoheptulose 7-phosphate 1-phosphotransferase (EC 2.7.1.11), encoded by BJKHBEAE_00265 or BJKHBEAE_03212.
- UTP + D-Tagatose 6-phosphate => H+ + UDP + D-Tagatose 1,6-biphosphate in the cytosol. UTP:D-Tagatose 6-phosphate 1-phosphotransferase (EC 2.7.1.11), encoded by BJKHBEAE_00265 or BJKHBEAE_03212.
- H+ + Phosphoenolpyruvate + dADP => Pyruvate + dATP in the cytosol. dATP:pyruvate 2-O-phosphotransferase (EC 2.7.1.40), encoded by BJKHBEAE_00134 or BJKHBEAE_00313.
- H+ + Phosphoenolpyruvate + dGDP => Pyruvate + dGTP in the cytosol. dGTP:pyruvate 2-O-phosphotransferase (EC 2.7.1.40), encoded by BJKHBEAE_00134 or BJKHBEAE_00313.
- H+ + Phosphoenolpyruvate + NDP => Pyruvate + NTP in the cytosol. NTP:pyruvate O2-phosphotransferase (EC 2.7.1.40), encoded by BJKHBEAE_00134 or BJKHBEAE_00313.
- ATP + Sedoheptulose7-phosphate => H+ + ADP + Sedoheptulose 1,7-bisphosphate in the cytosol. ATP:Sedoheptulose 7-phosphate 1-phosphotransferase (EC 2.7.1.11), encoded by BJKHBEAE_00265 or BJKHBEAE_03212.
- D-glucose-6-phosphate <=> beta-D-Glucose 6-phosphate in the cytosol. alpha-D-Glucose 6-phosphate ketol-isomerase (EC 5.3.1.9), encoded by BJKHBEAE_00894 or BJKHBEAE_01707.
- ATP + D-Tagatose 6-phosphate => H+ + ADP + D-Tagatose 1,6-biphosphate in the cytosol. ATP:D-tagatose-6-phosphate 1-phosphotransferase (EC 2.7.1.11), encoded by BJKHBEAE_00265 or BJKHBEAE_03212.
- 3-Phospho-D-erythronate <=> H2O + Phosphoenol-4-deoxy-3-tetrulosonate in the cytosol. 3-Phospho-D-erythronate hydro-lyase (EC 4.2.1.11), encoded by BJKHBEAE_00831.

Genes: BJKHBEAE_00286, BJKHBEAE_00134, BJKHBEAE_00313, BJKHBEAE_00831, BJKHBEAE_00265, BJKHBEAE_03212, BJKHBEAE_00637, BJKHBEAE_02391, BJKHBEAE_02450, BJKHBEAE_02804, BJKHBEAE_03221, BJKHBEAE_00894, BJKHBEAE_01707, BJKHBEAE_03215, BJKHBEAE_00209, BJKHBEAE_02388, BJKHBEAE_01940, BJKHBEAE_02386, BJKHBEAE_02569, BJKHBEAE_02570, BJKHBEAE_02387, BJKHBEAE_00648, BJKHBEAE_02165